One subsystem of KBase model GCF_000801275.2, a genome-scale metabolic model of Vibrio nigripulchritudo: 7 reactions and 8 genes.
The model file names no subsystems; reactions are grouped by the subsystem or pathway that their identifiers have in BiGG, VMH, KEGG or MetaCyc, so a group may be only a fragment of its pathway.

1. ATP:4-amino-5-hydroxymethyl-2-methylpyrimidine 5-phosphotransferase, EC 2.7.1.49
   ATP + Toxopyrimidine ⇌ ADP + H+ + 4-Amino-5-phosphomethyl-2-methylpyrimidine  (cytosol)
   Genes: VIBNI_RS02955 and VIBNI_RS06610

2. ATP:4-amino-2-methyl-5-phosphomethylpyrimidine phosphotransferase, EC 2.7.4.7
   ATP + H+ + 4-Amino-5-phosphomethyl-2-methylpyrimidine ⇌ ADP + 4-Amino-2-methyl-5-diphosphomethylpyrimidine  (cytosol)
   Genes: VIBNI_RS02955 and VIBNI_RS06610

3. 2-methyl-4-amino-5-hydroxymethylpyrimidine-diphosphate:4-methyl-5-(2-phosphoethyl)-thiazole 2-methyl-4-aminopyridine-5-methenyltransferase, EC 2.5.1.3
   4-Methyl-5--2-phosphoethyl-thiazole + 4-Amino-2-methyl-5-diphosphomethylpyrimidine ⇌ PPi + Thiamine phosphate  (cytosol)
   Genes: VIBNI_RS06580 and VIBNI_RS18185

4. ATP:thiamin-phosphate phosphotransferase, EC 2.7.4.16
   ATP + H+ + Thiamine phosphate ⇌ ADP + TPP  (cytosol)
   Genes: VIBNI_RS03215

5. ATP:thiamine phosphotransferase, EC 2.7.1.89
   ATP + Thiamin ⇌ ADP + H+ + Thiamine phosphate  (cytosol)
   Genes: VIBNI_RS05130

6. 1-Deoxy-D-xylulose-5-phosphate pyruvate-lyase (carboxylating), EC 2.2.1.7
   Pyruvate + H+ + Glyceraldehyde3-phosphate → CO2 + 1-deoxy-D-xylulose5-phosphate  (cytosol)
   Genes: VIBNI_RS03225

7. ATP:4-methyl-5-(2-hydroxyethyl)-thiazole 2-phosphotransferase, EC 2.7.1.50
   ATP + 4-Methyl-5--2-hydroxyethyl-thiazole ⇌ ADP + H+ + 4-Methyl-5--2-phosphoethyl-thiazole  (cytosol)
   Genes: VIBNI_RS06585

Genes: VIBNI_RS06580, VIBNI_RS18185, VIBNI_RS02955, VIBNI_RS06610, VIBNI_RS03225, VIBNI_RS06585, VIBNI_RS03215, VIBNI_RS05130

Subsystem: Thiamine metabolism